A KEGG organism pathway
Organism: Oxynema aestuarii (Prokaryotes > Bacteria > Cyanobacteriota > Oxynema)
Derived from the reference map by orthology, which does not show that the pathway is active here.

## Reaction sequence 1
Step 1: Oxaloacetate + Acetyl-CoA => Citrate. Citrate + CoA <=> Acetyl-CoA + H2O + Oxaloacetate (R00351, EC 2.3.3.1, 2.3.3.5). Catalysed by citrate synthase: HCG48_16600.
Step 2: Citrate => Isocitrate. Citrate <=> cis-Aconitate + H2O (R01325, EC 4.2.1.3). Catalysed by aconitate hydratase 2 / 2-methylisocitrate dehydratase: acnB (HCG48_03040). Then: Isocitrate <=> cis-Aconitate + H2O (R01900, EC 4.2.1.3). Catalysed by aconitate hydratase 2 / 2-methylisocitrate dehydratase: acnB. Alternatively: Citrate <=> Isocitrate (R01324, EC 4.2.1.3). Catalysed by aconitate hydratase 2 / 2-methylisocitrate dehydratase: acnB.
Step 3: Isocitrate => 2-Oxoglutarate. Isocitrate + NADP+ <=> Oxalosuccinate + NADPH + H+ (R01899, EC 1.1.1.42). Catalysed by isocitrate dehydrogenase: HCG48_14510. Then: Oxalosuccinate <=> 2-Oxoglutarate + CO2 (R00268, EC 1.1.1.42). Catalysed by isocitrate dehydrogenase: HCG48_14510. Alternatively: Isocitrate + NADP+ <=> 2-Oxoglutarate + CO2 + NADPH + H+ (R00267, EC 1.1.1.42). Catalysed by isocitrate dehydrogenase: HCG48_14510.

## Reaction sequence 2
Step 1: L-Glutamate => N-Acetyl-L-glutamate. Acetyl-CoA + L-Glutamate <=> CoA + N-Acetyl-L-glutamate (R00259, EC 2.3.1.1). Catalysed by amino-acid N-acetyltransferase: HCG48_16320; glutamate N-acetyltransferase / amino-acid N-acetyltransferase: argJ (HCG48_16205).
Step 2: N-Acetyl-L-glutamate => N-Acetyl-L-glutamate 5-phosphate. ATP + N-Acetyl-L-glutamate <=> ADP + N-Acetyl-L-glutamate 5-phosphate (R02649, EC 2.7.2.8). Catalysed by acetylglutamate kinase: argB (HCG48_10770).
Step 3: N-Acetyl-L-glutamate 5-phosphate => N-Acetyl-L-glutamate 5-semialdehyde. N-Acetyl-L-glutamate 5-semialdehyde + Orthophosphate + NADP+ <=> N-Acetyl-L-glutamate 5-phosphate + NADPH + H+ (R03443, EC 1.2.1.38). Catalysed by N-acetyl-gamma-glutamyl-phosphate reductase: HCG48_22090.
Step 4: N-Acetyl-L-glutamate 5-semialdehyde => N-Acetylornithine. N-Acetylornithine + 2-Oxoglutarate <=> N-Acetyl-L-glutamate 5-semialdehyde + L-Glutamate (R02283, EC 2.6.1.11). Catalysed by acetylornithine/N-succinyldiaminopimelate aminotransferase: HCG48_08975.
Step 5: N-Acetylornithine => L-Ornithine. N-Acetylornithine + L-Glutamate <=> L-Ornithine + N-Acetyl-L-glutamate (R02282, EC 2.3.1.35). Catalysed by glutamate N-acetyltransferase / amino-acid N-acetyltransferase: argJ.

## Reaction sequence 3
Step 1: 3-Methyl-2-oxobutanoic acid + Acetyl-CoA => alpha-Isopropylmalate. alpha-Isopropylmalate + CoA <=> Acetyl-CoA + 3-Methyl-2-oxobutanoic acid + H2O (R01213, EC 2.3.3.13). Catalysed by 2-isopropylmalate synthase: HCG48_00155, HCG48_08480, cimA (HCG48_18420).
Step 2: alpha-Isopropylmalate => (2R,3S)-3-Isopropylmalate. alpha-Isopropylmalate <=> 2-Isopropylmaleate + H2O (R03968, EC 4.2.1.33). Catalysed by 3-isopropylmalate/(R)-2-methylmalate dehydratase large subunit: leuC (HCG48_21925); 3-isopropylmalate/(R)-2-methylmalate dehydratase small subunit: leuD (HCG48_21300). Then: (2R,3S)-3-Isopropylmalate <=> 2-Isopropylmaleate + H2O (R04001, EC 4.2.1.33). Catalysed by 3-isopropylmalate/(R)-2-methylmalate dehydratase large subunit: leuC; 3-isopropylmalate/(R)-2-methylmalate dehydratase small subunit: leuD.
Step 3: (2R,3S)-3-Isopropylmalate => 4-Methyl-2-oxopentanoate. (2R,3S)-3-Isopropylmalate + NAD+ <=> (2S)-2-Isopropyl-3-oxosuccinate + NADH + H+ (R04426, EC 1.1.1.85). Catalysed by 3-isopropylmalate dehydrogenase: leuB (HCG48_13890). Then: 4-Methyl-2-oxopentanoate + CO2 <=> (2S)-2-Isopropyl-3-oxosuccinate (R01652). Non-enzymatic.

## Reaction sequence 4
Step 1: Pyruvate + Thiamin diphosphate => 2-(alpha-Hydroxyethyl)thiamine diphosphate. Pyruvate + Thiamin diphosphate <=> 2-(alpha-Hydroxyethyl)thiamine diphosphate + CO2 (R00014, EC 1.2.4.1, 2.2.1.6). Catalysed by pyruvate dehydrogenase E1 component subunit alpha: pdhA (HCG48_19120); pyruvate dehydrogenase E1 component subunit beta: HCG48_14205; acetolactate synthase I/II/III large subunit: ilvB (HCG48_10610), HCG48_12000; acetolactate synthase I/III small subunit: ilvN (HCG48_08260).
Step 2: 2-(alpha-Hydroxyethyl)thiamine diphosphate + Enzyme N6-(lipoyl)lysine <=> [Dihydrolipoyllysine-residue acetyltransferase] S-acetyldihydrolipoyllysine + Thiamin diphosphate (R03270, EC 1.2.4.1). Catalysed by pyruvate dehydrogenase E1 component subunit alpha: pdhA; pyruvate dehydrogenase E1 component subunit beta: HCG48_14205.
Step 3: [Dihydrolipoyllysine-residue acetyltransferase] S-acetyldihydrolipoyllysine => Acetyl-CoA + Enzyme N6-(dihydrolipoyl)lysine. Acetyl-CoA + Enzyme N6-(dihydrolipoyl)lysine <=> CoA + [Dihydrolipoyllysine-residue acetyltransferase] S-acetyldihydrolipoyllysine (R02569, EC 2.3.1.12). Catalysed by pyruvate dehydrogenase E2 component (dihydrolipoyllysine-residue acetyltransferase): HCG48_21770.
  Alternative to steps 1-3: Pyruvate => Acetyl-CoA. Pyruvate + CoA + NAD+ <=> Acetyl-CoA + CO2 + NADH + H+ (R00209, EC 1.2.1.104). Catalysed by pyruvate dehydrogenase E1 component subunit alpha: pdhA; pyruvate dehydrogenase E1 component subunit beta: HCG48_14205; dihydrolipoyl dehydrogenase: lpdA (HCG48_15045); pyruvate dehydrogenase E2 component (dihydrolipoyllysine-residue acetyltransferase): HCG48_21770. Alternatively: 2 Reduced ferredoxin + Acetyl-CoA + CO2 + 2 H+ <=> 2 Oxidized ferredoxin + Pyruvate + CoA (R01196, EC 1.2.7.1). Catalysed by pyruvate-ferredoxin/flavodoxin oxidoreductase: nifJ (HCG48_06490). Alternatively: Pyruvate + CoA + Oxidized flavodoxin <=> Acetyl-CoA + CO2 + Reduced flavodoxin (R10866, EC 1.2.8.1). Catalysed by pyruvate-ferredoxin/flavodoxin oxidoreductase: nifJ.
Step 4: Enzyme N6-(dihydrolipoyl)lysine => Enzyme N6-(lipoyl)lysine. Enzyme N6-(dihydrolipoyl)lysine + NAD+ <=> Enzyme N6-(lipoyl)lysine + NADH + H+ (R07618, EC 1.8.1.4). Catalysed by dihydrolipoyl dehydrogenase: lpdA.

## Reaction sequence 5 (genes listed for only part of it)
Step 1: Pyruvate => (S)-2-Acetolactate. (S)-2-Acetolactate + CO2 <=> 2 Pyruvate (R00226, EC 2.2.1.6). Catalysed by acetolactate synthase I/II/III large subunit: ilvB, HCG48_12000; acetolactate synthase I/III small subunit: ilvN.
Step 2: (S)-2-Acetolactate <=> 3-Hydroxy-3-methyl-2-oxobutanoic acid (R05071, EC 1.1.1.86). Catalysed by ketol-acid reductoisomerase: ilvC (HCG48_07325).
Step 3: 3-Hydroxy-3-methyl-2-oxobutanoic acid => (R)-2,3-Dihydroxy-3-methylbutanoate. (R)-2,3-Dihydroxy-3-methylbutanoate + NADP+ <=> 3-Hydroxy-3-methyl-2-oxobutanoic acid + NADPH + H+ (R04440, EC 1.1.1.86). Catalysed by ketol-acid reductoisomerase: ilvC.
  Alternative to steps 2-3: (S)-2-Acetolactate => (R)-2,3-Dihydroxy-3-methylbutanoate. (R)-2,3-Dihydroxy-3-methylbutanoate + NADP+ <=> (S)-2-Acetolactate + NADPH + H+ (R04439, EC 1.1.1.86). Catalysed by ketol-acid reductoisomerase: ilvC.
Step 4: (R)-2,3-Dihydroxy-3-methylbutanoate => 3-Methyl-2-oxobutanoic acid. (R)-2,3-Dihydroxy-3-methylbutanoate <=> 3-Methyl-2-oxobutanoic acid + H2O (R04441, EC 4.2.1.9). Catalysed by dihydroxy-acid dehydratase: ilvD (HCG48_00070), ilvD (HCG48_11250).
Step 5: 3-Methyl-2-oxobutanoic acid <=> L-Valine. Reaction R01214. No gene is listed for this step.
Step 6: New starting compound: 2-Oxobutanoate => (S)-2-Aceto-2-hydroxybutanoate. Pyruvate + 2-Oxobutanoate <=> (S)-2-Aceto-2-hydroxybutanoate + CO2 (R08648, EC 2.2.1.6). Catalysed by acetolactate synthase I/II/III large subunit: ilvB, HCG48_12000; acetolactate synthase I/III small subunit: ilvN.
Step 7: (S)-2-Aceto-2-hydroxybutanoate <=> (R)-3-Hydroxy-3-methyl-2-oxopentanoate (R05069, EC 1.1.1.86). Catalysed by ketol-acid reductoisomerase: ilvC.
Step 8: (R)-3-Hydroxy-3-methyl-2-oxopentanoate => (R)-2,3-Dihydroxy-3-methylpentanoate. (R)-2,3-Dihydroxy-3-methylpentanoate + NADP+ <=> (R)-3-Hydroxy-3-methyl-2-oxopentanoate + NADPH + H+ (R05068, EC 1.1.1.86). Catalysed by ketol-acid reductoisomerase: ilvC.
Step 9: (R)-2,3-Dihydroxy-3-methylpentanoate => (S)-3-Methyl-2-oxopentanoic acid. (R)-2,3-Dihydroxy-3-methylpentanoate <=> (S)-3-Methyl-2-oxopentanoic acid + H2O (R05070, EC 4.2.1.9). Catalysed by dihydroxy-acid dehydratase: ilvD.
Step 10: (S)-3-Methyl-2-oxopentanoic acid <=> L-Isoleucine. Reaction R02199. No gene is listed for this step.

## Reaction sequence 6 (genes listed for only part of it)
Step 1: L-Aspartate => 4-Phospho-L-aspartate. ATP + L-Aspartate <=> ADP + 4-Phospho-L-aspartate (R00480, EC 2.7.2.4). Catalysed by aspartate kinase: HCG48_09900.
Step 2: 4-Phospho-L-aspartate => L-Aspartate 4-semialdehyde. L-Aspartate 4-semialdehyde + Orthophosphate + NADP+ <=> 4-Phospho-L-aspartate + NADPH + H+ (R02291, EC 1.2.1.11). Catalysed by aspartate-semialdehyde dehydrogenase: HCG48_16795.
Step 3: L-Aspartate 4-semialdehyde => L-2,4-Diaminobutanoate. L-Glutamate + L-Aspartate 4-semialdehyde <=> 2-Oxoglutarate + L-2,4-Diaminobutanoate (R06977, EC 2.6.1.76). Catalysed by diaminobutyrate-2-oxoglutarate transaminase: HCG48_08090.
Step 4: L-2,4-Diaminobutanoate => N(gamma)-Acetyldiaminobutyrate. Reaction R06978. No gene is listed for this step.
Step 5: N(gamma)-Acetyldiaminobutyrate => Ectoine. Reaction R06979. No gene is listed for this step.

## Reaction sequence 7 (genes listed for only part of it)
Step 1: Pyruvate => (R)-2-Methylmalate. Reaction R07399. No gene is listed for this step.
Step 2: (R)-2-Methylmalate => 2-Methylmaleate. (R)-2-Methylmalate <=> 2-Methylmaleate + H2O (R03896, EC 4.2.1.35). Catalysed by 3-isopropylmalate/(R)-2-methylmalate dehydratase large subunit: leuC; 3-isopropylmalate/(R)-2-methylmalate dehydratase small subunit: leuD.
Step 3: 2-Methylmaleate => D-erythro-3-Methylmalate. 2-Methylmaleate + H2O <=> D-erythro-3-Methylmalate (R03898, EC 4.2.1.35). Catalysed by 3-isopropylmalate/(R)-2-methylmalate dehydratase large subunit: leuC; 3-isopropylmalate/(R)-2-methylmalate dehydratase small subunit: leuD.
Step 4: D-erythro-3-Methylmalate => 2-Oxobutanoate. 2-Oxobutanoate + CO2 + NADH + H+ <=> D-erythro-3-Methylmalate + NAD+ (R00994, EC 1.1.1.85). Catalysed by 3-isopropylmalate dehydrogenase: leuB.

## Further reactions
  Links 2-Oxoglutarate + L-Phenylalanine and L-Glutamate + Phenylpyruvate. L-Phenylalanine + 2-Oxoglutarate <=> Phenylpyruvate + L-Glutamate (R00694, EC 2.6.1.1). Catalysed by aspartate aminotransferase: HCG48_08350.
  Links 2-Oxoglutarate + L-Tyrosine and L-Glutamate + 3-(4-Hydroxyphenyl)pyruvate. L-Tyrosine + 2-Oxoglutarate <=> 3-(4-Hydroxyphenyl)pyruvate + L-Glutamate (R00734, EC 2.6.1.1). Catalysed by aspartate aminotransferase: HCG48_08350.
  2-Oxoglutarate => Succinyl-CoA. 2-Oxoglutarate + CoA + NAD+ <=> Succinyl-CoA + CO2 + NADH + H+ (R08549, EC 1.2.1.105). Catalysed by dihydrolipoyl dehydrogenase: lpdA.
  2-Oxoadipate => Glutaryl-CoA. 2-Oxoadipate + CoA + NAD+ <=> Glutaryl-CoA + CO2 + NADH + H+ (R01933, EC 1.2.1.-). Catalysed by dihydrolipoyl dehydrogenase: lpdA.
  3-Methyl-2-oxobutanoic acid => 2-Methylpropanoyl-CoA. 3-Methyl-2-oxobutanoic acid + CoA + NAD+ <=> 2-Methylpropanoyl-CoA + CO2 + NADH + H+ (R01210, EC 1.2.1.25). Catalysed by dihydrolipoyl dehydrogenase: lpdA.
  (S)-3-Methyl-2-oxopentanoic acid => (S)-2-Methylbutanoyl-CoA. (S)-3-Methyl-2-oxopentanoic acid + CoA + NAD+ <=> (S)-2-Methylbutanoyl-CoA + CO2 + NADH + H+ (R03171, EC 1.2.1.25). Catalysed by dihydrolipoyl dehydrogenase: lpdA.
  Oxaloacetate <=> L-Aspartate. L-Aspartate + 2-Oxoglutarate <=> Oxaloacetate + L-Glutamate (R00355, EC 2.6.1.1). Catalysed by aspartate aminotransferase: HCG48_08350.
  alpha-Isopropylmalate => (2R,3S)-3-Isopropylmalate. (2R,3S)-3-Isopropylmalate <=> alpha-Isopropylmalate (R10170, EC 4.2.1.33). Catalysed by 3-isopropylmalate/(R)-2-methylmalate dehydratase large subunit: leuC; 3-isopropylmalate/(R)-2-methylmalate dehydratase small subunit: leuD.
  (2R,3S)-3-Isopropylmalate => 4-Methyl-2-oxopentanoate. (2R,3S)-3-Isopropylmalate + NAD+ <=> 4-Methyl-2-oxopentanoate + CO2 + NADH + H+ (R10052, EC 1.1.1.85). Catalysed by 3-isopropylmalate dehydrogenase: leuB.
  4-Methyl-2-oxopentanoate => 3-Methylbutanoyl-CoA. 4-Methyl-2-oxopentanoate + CoA + NAD+ <=> 3-Methylbutanoyl-CoA + CO2 + NADH + H+ (R01651, EC 1.2.1.25). Catalysed by dihydrolipoyl dehydrogenase: lpdA.
  2-(2'-Methylthio)ethylmalic acid <=> 3-(2'-Methylthio)ethylmalic acid (R08620, EC 4.2.1.170). Catalysed by 3-isopropylmalate/(R)-2-methylmalate dehydratase large subunit: leuC.
  2-(3'-Methylthio)propylmalic acid <=> 3-(3'-Methylthio)propylmalic acid (R08624, EC 4.2.1.170). Catalysed by 3-isopropylmalate/(R)-2-methylmalate dehydratase large subunit: leuC.
  2-(4'-Methylthio)butylmalic acid <=> 3-(4'-Methylthio)butylmalic acid (R08628, EC 4.2.1.170). Catalysed by 3-isopropylmalate/(R)-2-methylmalate dehydratase large subunit: leuC.
  2-(5'-Methylthio)pentylmalic acid <=> 3-(5'-Methylthio)pentylmalic acid (R08634, EC 4.2.1.170). Catalysed by 3-isopropylmalate/(R)-2-methylmalate dehydratase large subunit: leuC.
  2-(6'-Methylthio)hexylmalic acid <=> 3-(6'-Methylthio)hexylmalic acid (R08641, EC 4.2.1.170). Catalysed by 3-isopropylmalate/(R)-2-methylmalate dehydratase large subunit: leuC.
  2-(7'-Methylthio)heptylmalic acid <=> 3-(7'-Methylthio)heptylmalic acid (R08645, EC 4.2.1.170). Catalysed by 3-isopropylmalate/(R)-2-methylmalate dehydratase large subunit: leuC.

This pathway is 2-Oxocarboxylic acid metabolism - Oxynema aestuarii.
KEGG pathway oxy01210
Class: Pathway map

2-Oxocarboxylic acids, also called 2-oxo acids and alpha-keto acids, are the most elementary set of metabolites that includes pyruvate (2-oxopropanoate), 2-oxobutanoate, oxaloacetate (2-oxosuccinate) and 2-oxoglutarate. This diagram illustrates the architecture of chain extension and modification reaction modules for 2-oxocarboxylic acids. The chain extension module RM001 is a tricarboxylic pathway where acetyl-CoA derived carbon is used to extend the chain length by one. The chain modification modules RM002 (including RM032) and RM033, together with a reductive amination step (RC00006 or RC00036), generate basic and branched-chain amino acids, respectively. The modification module RM030 is used in the biosynthesis of glucosinolates, a class of plant secondary metabolites, for conversion to oxime followed by addition of thio-glucose moiety. Furthermore, the chain extension from 2-oxoadipate to 2-oxosuberate is followed by coenzyme B biosynthesis in methonogenic archaea.

## Modules complete in this genome
  Ornithine biosynthesis, glutamate => ornithine (M00028)
  Citrate cycle, first carbon oxidation, oxaloacetate => 2-oxoglutarate (M00010)
  Leucine biosynthesis, 2-oxoisovalerate => 2-oxoisocaproate (M00432)
  Pyruvate oxidation, pyruvate => acetyl-CoA (M00307)
